Lysine biosynthesis in Propionibacterium acnes (strain SK137)
Subsystem of Path2Models BMID000000141751, a genome-scale metabolic model of Propionibacterium acnes (strain SK137). It holds 16 reactions and 25 genes.
The model assigns no subsystems; reactions are grouped by the KEGG pathway of their KEGG reaction, so a group may be only a fragment of its pathway. Arrows are two-way because the pipeline did not curate directions.

- ATP + L-aspartate(1-) ⇌ 4-phosphonato-L-aspartic acid(2-) + ADP in the intracellular. ATP:L-aspartate 4-phosphotransferase (EC 2.7.2.4), encoded by HMPREF0675_5212 or MetaCyc_GHRZ_2193_MONOMER. KEGG R00480.
- H(+) + 4-phosphonato-L-aspartic acid(2-) + NADPH ⇌ L-aspartate 4-semialdehyde + NADP(+) + phosphate in the intracellular. L-Aspartate-4-semialdehyde:NADP+ oxidoreductase (phosphorylating) (EC 1.2.1.11), encoded by HMPREF0675_3360 or MetaCyc_GHRZ_358_MONOMER. KEGG R02291.
- H(+) + NADH(2-) + L-aspartate 4-semialdehyde ⇌ L-homoserine zwitterion + NAD(+) in the intracellular. L-Homoserine:NAD+ oxidoreductase (EC 1.1.1.3), encoded by HMPREF0675_4321. KEGG R01773.
- H(+) + L-aspartate 4-semialdehyde + NADPH ⇌ L-homoserine zwitterion + NADP(+) in the intracellular. L-homoserine:NADP+ oxidoreductase (EC 1.1.1.3), encoded by HMPREF0675_4321 or MetaCyc_GHRZ_1311_MONOMER. KEGG R01775.
- H(+) + NADPH + (S)-2,3-dihydrodipicolinate ⇌ (S)-2,3,4,5-tetrahydrodipicolinate(2-) + NADP(+) in the intracellular. 2,3,4,5-Tetrahydrodipicolinate:NADP+ oxidoreductase (EC 1.3.1.26), encoded by HMPREF0675_4537 or HMPREF0675_5353. KEGG R04199.
- H(+) + NADH(2-) + (S)-2,3-dihydrodipicolinate ⇌ (S)-2,3,4,5-tetrahydrodipicolinate(2-) + NAD(+) in the intracellular. 2,3,4,5-Tetrahydrodipicolinate:NAD+ oxidoreductase (EC 1.3.1.26), encoded by HMPREF0675_4537 or HMPREF0675_5353. KEGG R04198.
- H2O + (S)-2,3,4,5-tetrahydrodipicolinate(2-) + succinyl-CoA(5-) ⇌ CoA + L-2-succinylamino-6-oxoheptanedioate(3-) in the intracellular. Succinyl-CoA:2,3,4,5-tetrahydropyridine-2,6-dicarboxylate N-succinyltransferase (EC 2.3.1.117), encoded by HMPREF0675_3697. KEGG R04365.
- L-2-succinylamino-6-oxoheptanedioate(3-) + L-glutamate ⇌ N-(3-carboxylatopropionyl)-LL-2,6-diaminopimelate(2-) + 2-oxoglutarate in the intracellular. N-Succinyl-L-2,6-diaminoheptanedioate:2-oxoglutarate amino-transferase (EC 2.6.1.17), encoded by MetaCyc_GHRZ_687_MONOMER. KEGG R04475.
- succinate(2-) + (2S,6S)-2,6-diaminopimelic acid dizwitterion ⇌ N-(3-carboxylatopropionyl)-LL-2,6-diaminopimelate(2-) + H2O in the intracellular. N-Succinyl-LL-2,6-diaminoheptanedioate amidohydrolase (EC 3.5.1.18), encoded by HMPREF0675_3703 or MetaCyc_GHRZ_695_MONOMER. KEGG R02734.
- H(+) + H2O + (S)-2,3,4,5-tetrahydrodipicolinate(2-) ⇌ (S)-2-amino-6-oxopimelate in the intracellular. R04336 (EC 3.5.99.-), no gene assigned. KEGG R04336.
- pyruvate + L-aspartate 4-semialdehyde ⇌ H(+) + H2O + (4S)-4-hydroxy-2,3,4,5-tetrahydro-(2S)-dipicolinate in the intracellular. L-aspartate-4-semialdehyde hydro-lyase [adding pyruvate and cyclizing; (2S,4S)-4-hydroxy-2,3,4,5-tetrahydrodipicolinate-forming] (EC 4.3.3.-, 4.3.3.7), encoded by HMPREF0675_3709 or HMPREF0675_5063 or MetaCyc_GHRZ_701_MONOMER or MetaCyc_GHRZ_2048_MONOMER. KEGG R10147.
- H(+) + UDP-N-acetylmuramoyl-L-alanyl-D-glutamyl-6-carboxy-L-lysyl-D-alanyl-D-alanine + ADP + phosphate ⇌ UDP-N-acetylmuramoyl-L-alanyl-D-gamma-glutamyl-meso-2,6-diaminoheptanedioate(4-) + ATP + D-alanyl-D-alanine in the intracellular. UDP-N-acetylmuramoyl-L-alanyl-D-glutamyl-meso-2,6-diaminoheptanedioate:D-alanyl-D-alanine ligase(ADP-forming) (EC 6.3.2.10, 6.3.2.15), encoded by HMPREF0675_3822 or MetaCyc_GHRZ_814_MONOMER. KEGG R04617.
- H(+) + UDP-N-acetylmuramoyl-L-alanyl-D-gamma-glutamyl-meso-2,6-diaminoheptanedioate(4-) + ADP + phosphate ⇌ ATP + meso-2,6-diaminopimelic acid dizwitterion + UDP-N-acetylmuramoyl-L-alanyl-D-glutamate(4-) in the intracellular. UDP-N-acetylmuramoyl-L-alanyl-D-glutamate:(L)-meso-2,6-diaminoheptanedioate gamma-ligase (ADP-forming) (EC 6.3.2.13), encoded by HMPREF0675_3821 or MetaCyc_GHRZ_813_MONOMER. KEGG R02788.
- (2S,6S)-2,6-diaminopimelic acid dizwitterion ⇌ meso-2,6-diaminopimelic acid dizwitterion in the intracellular. LL-2,6-Diaminoheptanedioate 2-epimerase (EC 5.1.1.7), encoded by HMPREF0675_4079 or MetaCyc_GHRZ_1069_MONOMER. KEGG R02735.
- H(+) + meso-2,6-diaminopimelic acid dizwitterion ⇌ CO(2) + L-lysinium(1+) in the intracellular. meso-2,6-diaminoheptanedioate carboxy-lyase (L-lysine-forming) (EC 4.1.1.20), encoded by HMPREF0675_4322 or MetaCyc_GHRZ_1312_MONOMER. KEGG R00451.
- H2O + but-1-ene-1,2,4-tricarboxylate ⇌ (2R)-homocitrate in the intracellular. 2-Hydroxybutane-1,2,4-tricarboxylate hydro-lyase (EC 4.2.1.114, 4.2.1.36, 4.2.1.79), encoded by HMPREF0675_4121. KEGG R03444.

Genes: HMPREF0675_5212, MetaCyc_GHRZ_2193_MONOMER, HMPREF0675_3360, MetaCyc_GHRZ_358_MONOMER, HMPREF0675_4321, MetaCyc_GHRZ_1311_MONOMER, HMPREF0675_3822, MetaCyc_GHRZ_814_MONOMER, HMPREF0675_3709, HMPREF0675_5063, MetaCyc_GHRZ_701_MONOMER, MetaCyc_GHRZ_2048_MONOMER, HMPREF0675_4537, HMPREF0675_5353, HMPREF0675_3697, HMPREF0675_3703, MetaCyc_GHRZ_695_MONOMER, HMPREF0675_4079, MetaCyc_GHRZ_1069_MONOMER, HMPREF0675_4322, MetaCyc_GHRZ_1312_MONOMER, HMPREF0675_3821, MetaCyc_GHRZ_813_MONOMER, HMPREF0675_4121, MetaCyc_GHRZ_687_MONOMER